Transport, periplasmatic in Escherichia coli p0305293 6 (part 1 of 6)
Subsystem of AGORA2 Escherichia coli p0305293 6, a genome-scale metabolic model of Escherichia coli p0305293 6, version 2.01. It holds 1143 reactions.

- 1,5-Diaminopentane [extracellular space] ⇌ 1,5-Diaminopentane [periplasm]. 1,5-Diaminopentane diffusion extracellular to periplasm, no gene assigned.
- 1,5-Diaminopentane [cytosol] + H+ [periplasm] + L-lysine [periplasm] ⇌ 1,5-Diaminopentane [periplasm] + H+ [cytosol] + L-lysine [cytosol]. Lysine/Cadaverine antiporter, periplasmatic, no gene assigned.
- H+ [periplasm] + L-lysine [periplasm] ⇌ H+ [cytosol] + L-lysine [cytosol]. L-lysine reversible transport via proton symport, periplasmatic, no gene assigned.
- H+ [periplasm] + L-lysine [cytosol] → H+ [cytosol] + L-lysine [periplasm]. L-lysine transport out via proton antiport (cytoplasm to extracellular), periplasmatic, no gene assigned.
- L-lysine [extracellular space] ⇌ L-lysine [periplasm]. L-lysine diffusion extracellular to periplasm, no gene assigned.
- 1,5-Diaminopentane [cytosol] → 1,5-Diaminopentane [periplasm]. 1,5-Diaminopentane (cadaverine) export, periplasmatic, no gene assigned.
- 1-hydroxy S-ibuprofen-glucuronide [extracellular space] ⇌ 1-hydroxy S-ibuprofen-glucuronide [periplasm]. 1-hydroxy S-ibuprofen-glucuronide diffusion extracellular to periplasm, no gene assigned.
- 1-hydroxy S-ibuprofen-glucuronide [periplasm] + H+ [periplasm] → 1-hydroxy S-ibuprofen-glucuronide [cytosol] + H+ [cytosol]. Glucuronate transport in via proton symport (in),1-hydroxy S-ibuprofen-glucuronide, periplasmatic, no gene assigned.
- 1-hydroxy S-ibuprofen [cytosol] → 1-hydroxy S-ibuprofen [periplasm]. beta-glucuronidase reaction product export,1-hydroxy S-ibuprofen, periplasmatic, no gene assigned.
- 1-hydroxy S-ibuprofen [extracellular space] ⇌ 1-hydroxy S-ibuprofen [periplasm]. 1-hydroxy S-ibuprofen diffusion extracellular to periplasm, no gene assigned.
- 1-OH-midazolam-glucuronide [extracellular space] ⇌ 1-OH-midazolam-glucuronide [periplasm]. 1-OH-midazolam-glucuronide diffusion extracellular to periplasm, no gene assigned.
- 1-OH-midazolam-glucuronide [periplasm] + H+ [periplasm] → 1-OH-midazolam-glucuronide [cytosol] + H+ [cytosol]. Glucuronate transport in via proton symport 1-OH-midazolam-glucuronide, periplasmatic, no gene assigned.
- 1-OH-midazolam [cytosol] → 1-OH-midazolam [periplasm]. beta-glucuronidase reaction product export 1-OH-midazolam, periplasmatic, no gene assigned.
- 1-OH-midazolam [extracellular space] ⇌ 1-OH-midazolam [periplasm]. 1-OH-midazolam diffusion extracellular to periplasm, no gene assigned.
- 2-Dehydro-3-deoxy-D-gluconate [extracellular space] ⇌ 2-Dehydro-3-deoxy-D-gluconate [periplasm]. 2-Dehydro-3-deoxy-D-gluconate diffusion extracellular to periplasm, no gene assigned.
- 2-Dehydro-3-deoxy-D-gluconate [periplasm] + H+ [periplasm] ⇌ 2-Dehydro-3-deoxy-D-gluconate [cytosol] + H+ [cytosol]. 2-dehydro-3-deoxy-D-gluconate transport via proton symport, reversible, periplasmatic, no gene assigned.
- 2-Demethylmenaquinone 8 [extracellular space] ⇌ 2-Demethylmenaquinone 8 [periplasm]. 2-Demethylmenaquinone 8 diffusion extracellular to periplasm, no gene assigned.
- 2-Demethylmenaquinone 8 [periplasm] + ATP [cytosol] + H2O [cytosol] → 2-Demethylmenaquinone 8 [cytosol] + ADP [cytosol] + H+ [cytosol] + phosphate [cytosol]. 2-Demethylmenaquinone 8 uptake via ABC transporter, periplasmatic, no gene assigned.
- 2-hydroxy-atorvastatin-acyl-glucuronide [extracellular space] ⇌ 2-hydroxy-atorvastatin-acyl-glucuronide [periplasm]. 2-hydroxy-atorvastatin-acyl-glucuronide diffusion extracellular to periplasm, no gene assigned.
- 2-hydroxy-atorvastatin-acyl-glucuronide [periplasm] + H+ [periplasm] → 2-hydroxy-atorvastatin-acyl-glucuronide [cytosol] + H+ [cytosol]. Glucuronate transport in via proton symport 2-hydroxy-atorvastatin-acyl-glucuronide, periplasmatic, no gene assigned.
- 2-hydroxy-atorvastatin-acid / ortho-hydroxy-atorvastatin acid [cytosol] → 2-hydroxy-atorvastatin-acid / ortho-hydroxy-atorvastatin acid [periplasm]. beta-glucuronidase reaction product export 2-hydroxy-atorvastatin-acid / ortho-hydroxy-atorvastatin acid, periplasmatic, no gene assigned.
- 2-hydroxy-atorvastatin-acid / ortho-hydroxy-atorvastatin acid [extracellular space] ⇌ 2-hydroxy-atorvastatin-acid / ortho-hydroxy-atorvastatin acid [periplasm]. 2-hydroxy-atorvastatin-acid / ortho-hydroxy-atorvastatin acid diffusion extracellular to periplasm, no gene assigned.
- 2-hydroxy-atorvastatin-lactone-glucuronide [extracellular space] ⇌ 2-hydroxy-atorvastatin-lactone-glucuronide [periplasm]. 2-hydroxy-atorvastatin-lactone-glucuronide diffusion extracellular to periplasm, no gene assigned.
- 2-hydroxy-atorvastatin-lactone-glucuronide [periplasm] + H+ [periplasm] → 2-hydroxy-atorvastatin-lactone-glucuronide [cytosol] + H+ [cytosol]. Glucuronate transport in via proton symport 2-hydroxy-atorvastatin-lactone-glucuronide, periplasmatic, no gene assigned.
- 2-hydroxy-atorvastatin-lactone / ortho-hydroxy-atorvastatin lactone [cytosol] → 2-hydroxy-atorvastatin-lactone / ortho-hydroxy-atorvastatin lactone [periplasm]. beta-glucuronidase reaction product export 2-hydroxy-atorvastatin-lactone / ortho-hydroxy-atorvastatin lactone, periplasmatic, no gene assigned.
- 2-hydroxy-atorvastatin-lactone / ortho-hydroxy-atorvastatin lactone [extracellular space] ⇌ 2-hydroxy-atorvastatin-lactone / ortho-hydroxy-atorvastatin lactone [periplasm]. 2-hydroxy-atorvastatin-lactone / ortho-hydroxy-atorvastatin lactone diffusion extracellular to periplasm, no gene assigned.
- 2-hydroxy S-ibuprofen-glucuronide [extracellular space] ⇌ 2-hydroxy S-ibuprofen-glucuronide [periplasm]. 2-hydroxy S-ibuprofen-glucuronide diffusion extracellular to periplasm, no gene assigned.
- 2-hydroxy S-ibuprofen-glucuronide [periplasm] + H+ [periplasm] → 2-hydroxy S-ibuprofen-glucuronide [cytosol] + H+ [cytosol]. Glucuronate transport in via proton symport (in),2-hydroxy S-ibuprofen-glucuronide, periplasmatic, no gene assigned.
- 2-hydroxy-S-ibuprofen [cytosol] → 2-hydroxy-S-ibuprofen [periplasm]. beta-glucuronidase reaction product export,2-hydroxy-S-ibuprofen, periplasmatic, no gene assigned.
- 2-hydroxy-S-ibuprofen [extracellular space] ⇌ 2-hydroxy-S-ibuprofen [periplasm]. 2-hydroxy-S-ibuprofen diffusion extracellular to periplasm, no gene assigned.
- 2-Hydroxyphenylacetate [extracellular space] ⇌ 2-Hydroxyphenylacetate [periplasm]. 2-Hydroxyphenylacetate diffusion extracellular to periplasm, no gene assigned.
- 2-Hydroxyphenylacetate [periplasm] + H+ [periplasm] ⇌ 2-Hydroxyphenylacetate [cytosol] + H+ [cytosol]. 2-Hydroxyphenylacetate transport in via proton symport reversible, periplasmatic, no gene assigned.
- 2-Oxobutanoate [extracellular space] ⇌ 2-Oxobutanoate [periplasm]. 2-Oxobutanoate diffusion extracellular to periplasm, no gene assigned.
- 2-Oxobutanoate [periplasm] + H+ [periplasm] ⇌ 2-Oxobutanoate [cytosol] + H+ [cytosol]. 2-Oxobutanoate transport via proton symport, reversible, periplasmatic, no gene assigned.
- 2-Hydroxy Carbamazepine Glucuronide [extracellular space] ⇌ 2-Hydroxy Carbamazepine Glucuronide [periplasm]. 2-Hydroxy Carbamazepine Glucuronide diffusion extracellular to periplasm, no gene assigned.
- 2-Hydroxy Carbamazepine Glucuronide [periplasm] + H+ [periplasm] → 2-Hydroxy Carbamazepine Glucuronide [cytosol] + H+ [cytosol]. Glucuronate transport in via proton symport 2-Hydroxy Carbamazepine Glucuronide, periplasmatic, no gene assigned.
- 2-Hydroxycarbamazepine [cytosol] → 2-Hydroxycarbamazepine [periplasm]. beta-glucuronidase reaction product export 2-Hydroxycarbamazepine, periplasmatic, no gene assigned.
- 2-Hydroxycarbamazepine [extracellular space] ⇌ 2-Hydroxycarbamazepine [periplasm]. 2-Hydroxycarbamazepine diffusion extracellular to periplasm, no gene assigned.
- 2-Hydroxymetronidazole Glucuronide [extracellular space] ⇌ 2-Hydroxymetronidazole Glucuronide [periplasm]. 2-Hydroxymetronidazole Glucuronide diffusion extracellular to periplasm, no gene assigned.
- 2-Hydroxymetronidazole Glucuronide [periplasm] + H+ [periplasm] → 2-Hydroxymetronidazole Glucuronide [cytosol] + H+ [cytosol]. Glucuronate transport in via proton symport 2-Hydroxymetronidazole Glucuronide, periplasmatic, no gene assigned.
- 2-Hydroxymetronidazole [cytosol] → 2-Hydroxymetronidazole [periplasm]. beta-glucuronidase reaction product export 2-Hydroxymetronidazole, periplasmatic, no gene assigned.
- 2-Hydroxymetronidazole [extracellular space] ⇌ 2-Hydroxymetronidazole [periplasm]. 2-Hydroxymetronidazole diffusion extracellular to periplasm, no gene assigned.
- (3,4-dihydroxyphenyl)acetate [extracellular space] ⇌ (3,4-dihydroxyphenyl)acetate [periplasm]. (3,4-dihydroxyphenyl)acetate diffusion extracellular to periplasm, no gene assigned.
- (3,4-dihydroxyphenyl)acetate [periplasm] + H+ [periplasm] ⇌ (3,4-dihydroxyphenyl)acetate [cytosol] + H+ [cytosol]. (3,4-dihydroxyphenyl)acetate transport in via proton symport reversible, periplasmatic, no gene assigned.
- L-dopa [extracellular space] ⇌ L-dopa [periplasm]. L-dopa diffusion extracellular to periplasm, no gene assigned.
- L-dopa [periplasm] + Dopamine [cytosol] ⇌ L-dopa [cytosol] + Dopamine [periplasm]. L-Dopa/Dopamine antiport, periplasmatic, no gene assigned.
- Dopamine [extracellular space] ⇌ Dopamine [periplasm]. Dopamine diffusion extracellular to periplasm, no gene assigned.
- 3-hydroxy S-ibuprofen-glucuronide [extracellular space] ⇌ 3-hydroxy S-ibuprofen-glucuronide [periplasm]. 3-hydroxy S-ibuprofen-glucuronide diffusion extracellular to periplasm, no gene assigned.
- 3-hydroxy S-ibuprofen-glucuronide [periplasm] + H+ [periplasm] → 3-hydroxy S-ibuprofen-glucuronide [cytosol] + H+ [cytosol]. Glucuronate transport in via proton symport (in),3-hydroxy S-ibuprofen-glucuronide, periplasmatic, no gene assigned.
- 3-hydroxy S-ibuprofen [cytosol] → 3-hydroxy S-ibuprofen [periplasm]. beta-glucuronidase reaction product export,3-hydroxy S-ibuprofen, periplasmatic, no gene assigned.
- 3-hydroxy S-ibuprofen [extracellular space] ⇌ 3-hydroxy S-ibuprofen [periplasm]. 3-hydroxy S-ibuprofen diffusion extracellular to periplasm, no gene assigned.
- 3-Hydroxyphenylacetate [extracellular space] ⇌ 3-Hydroxyphenylacetate [periplasm]. 3-Hydroxyphenylacetate diffusion extracellular to periplasm, no gene assigned.
- 3-Hydroxyphenylacetate [periplasm] + H+ [periplasm] ⇌ 3-Hydroxyphenylacetate [cytosol] + H+ [cytosol]. 3-Hydroxyphenylacetate transport in via proton symport reversible, periplasmatic, no gene assigned.
- 3-methoxy-acetaminophen [cytosol] → 3-methoxy-acetaminophen [periplasm]. beta-glucuronidase reaction product export 3-methoxy-acetaminophen, periplasmatic, no gene assigned.
- 3-methoxy-acetaminophen [extracellular space] ⇌ 3-methoxy-acetaminophen [periplasm]. 3-methoxy-acetaminophen diffusion extracellular to periplasm, no gene assigned.
- 3-Hydroxy Carbamazepine Glucuronide [extracellular space] ⇌ 3-Hydroxy Carbamazepine Glucuronide [periplasm]. 3-Hydroxy Carbamazepine Glucuronide diffusion extracellular to periplasm, no gene assigned.
- 3-Hydroxy Carbamazepine Glucuronide [periplasm] + H+ [periplasm] → 3-Hydroxy Carbamazepine Glucuronide [cytosol] + H+ [cytosol]. Glucuronate transport in via proton symport 3-Hydroxy Carbamazepine Glucuronide, periplasmatic, no gene assigned.
- 3-Hydroxycarbamazepine [cytosol] → 3-Hydroxycarbamazepine [periplasm]. beta-glucuronidase reaction product export 3-Hydroxycarbamazepine, periplasmatic, no gene assigned.
- 3-Hydroxycarbamazepine [extracellular space] ⇌ 3-Hydroxycarbamazepine [periplasm]. 3-Hydroxycarbamazepine diffusion extracellular to periplasm, no gene assigned.
- 3-Hydroxydesloratadine Glucuronide [extracellular space] ⇌ 3-Hydroxydesloratadine Glucuronide [periplasm]. 3-Hydroxydesloratadine Glucuronide diffusion extracellular to periplasm, no gene assigned.
- 3-Hydroxydesloratadine Glucuronide [periplasm] + H+ [periplasm] → 3-Hydroxydesloratadine Glucuronide [cytosol] + H+ [cytosol]. Glucuronate transport in via proton symport 3-Hydroxydesloratadine Glucuronide, periplasmatic, no gene assigned.
- 3-Hydroxydesloratadine [cytosol] → 3-Hydroxydesloratadine [periplasm]. beta-glucuronidase reaction product export 3-Hydroxydesloratadine, periplasmatic, no gene assigned.
- 3-Hydroxydesloratadine [extracellular space] ⇌ 3-Hydroxydesloratadine [periplasm]. 3-Hydroxydesloratadine diffusion extracellular to periplasm, no gene assigned.
- 3-Hydroxy N-Desethylamiodarone Glucuronide (3-Hydroxy_MDEA_Glc) (M15) [extracellular space] ⇌ 3-Hydroxy N-Desethylamiodarone Glucuronide (3-Hydroxy_MDEA_Glc) (M15) [periplasm]. 3-Hydroxy N-Desethylamiodarone Glucuronide (3-Hydroxy_MDEA_Glc) (M15) diffusion extracellular to periplasm, no gene assigned.
- 3-Hydroxy N-Desethylamiodarone Glucuronide (3-Hydroxy_MDEA_Glc) (M15) [periplasm] + H+ [periplasm] → 3-Hydroxy N-Desethylamiodarone Glucuronide (3-Hydroxy_MDEA_Glc) (M15) [cytosol] + H+ [cytosol]. Glucuronate transport in via proton symport 3-Hydroxy N-Desethylamiodarone Glucuronide (3-Hydroxy_MDEA_Glc) (M15), periplasmatic, no gene assigned.
- 3-Hydroxy N-Desethylamiodarone (3-Hydroxy_MDEA) (M8) [cytosol] → 3-Hydroxy N-Desethylamiodarone (3-Hydroxy_MDEA) (M8) [periplasm]. beta-glucuronidase reaction product export 3-Hydroxy N-Desethylamiodarone (3-Hydroxy_MDEA) (M8), periplasmatic, no gene assigned.
- 3-Hydroxy N-Desethylamiodarone (3-Hydroxy_MDEA) (M8) [extracellular space] ⇌ 3-Hydroxy N-Desethylamiodarone (3-Hydroxy_MDEA) (M8) [periplasm]. 3-Hydroxy N-Desethylamiodarone (3-Hydroxy_MDEA) (M8) diffusion extracellular to periplasm, no gene assigned.
- 3-Hydroxymorphinan O-Glucuronide [extracellular space] ⇌ 3-Hydroxymorphinan O-Glucuronide [periplasm]. 3-Hydroxymorphinan O-Glucuronide diffusion extracellular to periplasm, no gene assigned.
- 3-Hydroxymorphinan O-Glucuronide [periplasm] + H+ [periplasm] → 3-Hydroxymorphinan O-Glucuronide [cytosol] + H+ [cytosol]. Glucuronate transport in via proton symport 3-Hydroxymorphinan O-Glucuronide, periplasmatic, no gene assigned.
- 3-Hydroxymorphinan [cytosol] → 3-Hydroxymorphinan [periplasm]. beta-glucuronidase reaction product export 3-Hydroxymorphinan, periplasmatic, no gene assigned.
- 3-Hydroxymorphinan [extracellular space] ⇌ 3-Hydroxymorphinan [periplasm]. 3-Hydroxymorphinan diffusion extracellular to periplasm, no gene assigned.
- 4-Aminobutanoate [extracellular space] ⇌ 4-Aminobutanoate [periplasm]. 4-Aminobutanoate diffusion extracellular to periplasm, no gene assigned.
- 4-Aminobutanoate [periplasm] + H+ [periplasm] → 4-Aminobutanoate [cytosol] + H+ [cytosol]. 4-aminobutyrate reversible transport in via proton symport, irreversible, periplasmatic, no gene assigned.
- 4-Aminobutanoate [cytosol] + L-glutamate [periplasm] ⇌ 4-Aminobutanoate [periplasm] + L-glutamate [cytosol]. 4-aminobutyrate/glutamate antiport, periplasmatic, no gene assigned.
- 4-Aminobenzoate [extracellular space] ⇌ 4-Aminobenzoate [periplasm]. 4-Aminobenzoate diffusion extracellular to periplasm, no gene assigned.
- 4-Aminobenzoate [periplasm] + H+ [periplasm] → 4-Aminobenzoate [cytosol] + H+ [cytosol]. 4-aminobenzoic acid transport via proton symport, periplasmatic, no gene assigned.
- 4-Dehydroxytempol 1-O-Glucuronide [extracellular space] ⇌ 4-Dehydroxytempol 1-O-Glucuronide [periplasm]. 4-Dehydroxytempol 1-O-Glucuronide diffusion extracellular to periplasm, no gene assigned.
- 4-Dehydroxytempol 1-O-Glucuronide [periplasm] + H+ [periplasm] → 4-Dehydroxytempol 1-O-Glucuronide [cytosol] + H+ [cytosol]. Glucuronate transport in via proton symport 4-Dehydroxytempol 1-O-Glucuronide, periplasmatic, no gene assigned.
- 4-Dehydroxytempol [cytosol] → 4-Dehydroxytempol [periplasm]. beta-glucuronidase reaction product export 4-Dehydroxytempol, periplasmatic, no gene assigned.
- 4-Dehydroxytempol [extracellular space] ⇌ 4-Dehydroxytempol [periplasm]. 4-Dehydroxytempol diffusion extracellular to periplasm, no gene assigned.
- 4-OH-midazolam-glucuronide [extracellular space] ⇌ 4-OH-midazolam-glucuronide [periplasm]. 4-OH-midazolam-glucuronide diffusion extracellular to periplasm, no gene assigned.
- 4-OH-midazolam-glucuronide [periplasm] + H+ [periplasm] → 4-OH-midazolam-glucuronide [cytosol] + H+ [cytosol]. Glucuronate transport in via proton symport 4-OH-midazolam-glucuronide, periplasmatic, no gene assigned.
- 4-OH-midazolam [cytosol] → 4-OH-midazolam [periplasm]. beta-glucuronidase reaction product export 4-OH-midazolam, periplasmatic, no gene assigned.
- 4-OH-midazolam [extracellular space] ⇌ 4-OH-midazolam [periplasm]. 4-OH-midazolam diffusion extracellular to periplasm, no gene assigned.
- 4-Hydroxydiclofenac Glucuronide [extracellular space] ⇌ 4-Hydroxydiclofenac Glucuronide [periplasm]. 4-Hydroxydiclofenac Glucuronide diffusion extracellular to periplasm, no gene assigned.
- 4-Hydroxydiclofenac Glucuronide [periplasm] + H+ [periplasm] → 4-Hydroxydiclofenac Glucuronide [cytosol] + H+ [cytosol]. Glucuronate transport in via proton symport 4-Hydroxydiclofenac Glucuronide, periplasmatic, no gene assigned.
- 4-Hydroxydiclofenac [cytosol] → 4-Hydroxydiclofenac [periplasm]. beta-glucuronidase reaction product export 4-Hydroxydiclofenac, periplasmatic, no gene assigned.
- 4-Hydroxydiclofenac [extracellular space] ⇌ 4-Hydroxydiclofenac [periplasm]. 4-Hydroxydiclofenac diffusion extracellular to periplasm, no gene assigned.
- 4-Hydroxybenzyl Ketoprofen Glucuronide [extracellular space] ⇌ 4-Hydroxybenzyl Ketoprofen Glucuronide [periplasm]. 4-Hydroxybenzyl Ketoprofen Glucuronide diffusion extracellular to periplasm, no gene assigned.
- 4-Hydroxybenzyl Ketoprofen Glucuronide [periplasm] + H+ [periplasm] → 4-Hydroxybenzyl Ketoprofen Glucuronide [cytosol] + H+ [cytosol]. Glucuronate transport in via proton symport 4-Hydroxybenzyl Ketoprofen Glucuronide, periplasmatic, no gene assigned.
- 4-Hydroxybenzyl Ketoprofen [cytosol] → 4-Hydroxybenzyl Ketoprofen [periplasm]. beta-glucuronidase reaction product export 4-Hydroxybenzyl Ketoprofen, periplasmatic, no gene assigned.
- 4-Hydroxybenzyl Ketoprofen [extracellular space] ⇌ 4-Hydroxybenzyl Ketoprofen [periplasm]. 4-Hydroxybenzyl Ketoprofen diffusion extracellular to periplasm, no gene assigned.
- 4-Hydroxy Levamisole Glucuronide [extracellular space] ⇌ 4-Hydroxy Levamisole Glucuronide [periplasm]. 4-Hydroxy Levamisole Glucuronide diffusion extracellular to periplasm, no gene assigned.
- 4-Hydroxy Levamisole Glucuronide [periplasm] + H+ [periplasm] → 4-Hydroxy Levamisole Glucuronide [cytosol] + H+ [cytosol]. Glucuronate transport in via proton symport 4-Hydroxy Levamisole Glucuronide, periplasmatic, no gene assigned.
- 4-Hydroxy Levamisole (M1) [cytosol] → 4-Hydroxy Levamisole (M1) [periplasm]. beta-glucuronidase reaction product export 4-Hydroxy Levamisole (M1), periplasmatic, no gene assigned.
- 4-Hydroxy Levamisole (M1) [extracellular space] ⇌ 4-Hydroxy Levamisole (M1) [periplasm]. 4-Hydroxy Levamisole (M1) diffusion extracellular to periplasm, no gene assigned.
- 4-Hydroxymethamphetamine Glucuronide [extracellular space] ⇌ 4-Hydroxymethamphetamine Glucuronide [periplasm]. 4-Hydroxymethamphetamine Glucuronide diffusion extracellular to periplasm, no gene assigned.
- 4-Hydroxymethamphetamine Glucuronide [periplasm] + H+ [periplasm] → 4-Hydroxymethamphetamine Glucuronide [cytosol] + H+ [cytosol]. Glucuronate transport in via proton symport 4-Hydroxymethamphetamine Glucuronide, periplasmatic, no gene assigned.
- 4-Hydroxymethamphetamine [cytosol] → 4-Hydroxymethamphetamine [periplasm]. beta-glucuronidase reaction product export 4-Hydroxymethamphetamine, periplasmatic, no gene assigned.
- 4-Hydroxymethamphetamine [extracellular space] ⇌ 4-Hydroxymethamphetamine [periplasm]. 4-Hydroxymethamphetamine diffusion extracellular to periplasm, no gene assigned.
- 4-Hydroxypropranolol Glucuronide [extracellular space] ⇌ 4-Hydroxypropranolol Glucuronide [periplasm]. 4-Hydroxypropranolol Glucuronide diffusion extracellular to periplasm, no gene assigned.
- 4-Hydroxypropranolol Glucuronide [periplasm] + H+ [periplasm] → 4-Hydroxypropranolol Glucuronide [cytosol] + H+ [cytosol]. Glucuronate transport in via proton symport 4-Hydroxypropranolol Glucuronide, periplasmatic, no gene assigned.
- 4-Hydroxypropanolol [cytosol] → 4-Hydroxypropanolol [periplasm]. beta-glucuronidase reaction product export 4-Hydroxypropanolol, periplasmatic, no gene assigned.
- 4-Hydroxypropanolol [extracellular space] ⇌ 4-Hydroxypropanolol [periplasm]. 4-Hydroxypropanolol diffusion extracellular to periplasm, no gene assigned.
- 4-Hydroxy Triazolam Glucuronide [extracellular space] ⇌ 4-Hydroxy Triazolam Glucuronide [periplasm]. 4-Hydroxy Triazolam Glucuronide diffusion extracellular to periplasm, no gene assigned.
- 4-Hydroxy Triazolam Glucuronide [periplasm] + H+ [periplasm] → 4-Hydroxy Triazolam Glucuronide [cytosol] + H+ [cytosol]. Glucuronate transport in via proton symport 4-Hydroxy Triazolam Glucuronide, periplasmatic, no gene assigned.
- 4-Hydroxytriazolam [cytosol] → 4-Hydroxytriazolam [periplasm]. beta-glucuronidase reaction product export 4-Hydroxytriazolam, periplasmatic, no gene assigned.
- 4-Hydroxytriazolam [extracellular space] ⇌ 4-Hydroxytriazolam [periplasm]. 4-Hydroxytriazolam diffusion extracellular to periplasm, no gene assigned.
- 4-Hydroxyvoriconazole Glucuronide [extracellular space] ⇌ 4-Hydroxyvoriconazole Glucuronide [periplasm]. 4-Hydroxyvoriconazole Glucuronide diffusion extracellular to periplasm, no gene assigned.
- 4-Hydroxyvoriconazole Glucuronide [periplasm] + H+ [periplasm] → 4-Hydroxyvoriconazole Glucuronide [cytosol] + H+ [cytosol]. Glucuronate transport in via proton symport 4-Hydroxyvoriconazole Glucuronide, periplasmatic, no gene assigned.
- 4-Hydroxyvoriconazole [cytosol] → 4-Hydroxyvoriconazole [periplasm]. beta-glucuronidase reaction product export 4-Hydroxyvoriconazole, periplasmatic, no gene assigned.
- 4-Hydroxyvoriconazole [extracellular space] ⇌ 4-Hydroxyvoriconazole [periplasm]. 4-Hydroxyvoriconazole diffusion extracellular to periplasm, no gene assigned.
- 5-Aminosalicylic Acid (Mesalamine) [extracellular space] ⇌ 5-Aminosalicylic Acid (Mesalamine) [periplasm]. 5-aminosalicylic acid (Mesalamine) diffusion extracellular to periplasm, no gene assigned.
- 5-Aminosalicylic Acid (Mesalamine) [periplasm] ⇌ 5-Aminosalicylic Acid (Mesalamine) [cytosol]. 5-aminosalicylic acid permease, periplasmatic, no gene assigned.
- 5-Fluorouracil [extracellular space] ⇌ 5-Fluorouracil [periplasm]. 5-Fluorouracil diffusion extracellular to periplasm, no gene assigned.
- 5-Fluorouracil [periplasm] ⇌ 5-Fluorouracil [cytosol]. 5-Fluorouracil transport via Faciliated Diffusion, periplasmatic, no gene assigned.
- 5-Methyltetrahydrofolate [extracellular space] ⇌ 5-Methyltetrahydrofolate [periplasm]. 5-Methyltetrahydrofolate diffusion extracellular to periplasm, no gene assigned.
- 5-hydroxy-fluvastatin-glucuronide [extracellular space] ⇌ 5-hydroxy-fluvastatin-glucuronide [periplasm]. 5-hydroxy-fluvastatin-glucuronide diffusion extracellular to periplasm, no gene assigned.
- 5-hydroxy-fluvastatin-glucuronide [periplasm] + H+ [periplasm] → 5-hydroxy-fluvastatin-glucuronide [cytosol] + H+ [cytosol]. Glucuronate transport in via proton symport 5-hydroxy-fluvastatin-glucuronide, periplasmatic, no gene assigned.
- 5-hydroxy-fluvastatin [cytosol] → 5-hydroxy-fluvastatin [periplasm]. beta-glucuronidase reaction product export 5-hydroxy-fluvastatin, periplasmatic, no gene assigned.
- 5-hydroxy-fluvastatin [extracellular space] ⇌ 5-hydroxy-fluvastatin [periplasm]. 5-hydroxy-fluvastatin diffusion extracellular to periplasm, no gene assigned.
- 5-Hydroxy-Sulfapyridine-O-Glucuronide [extracellular space] ⇌ 5-Hydroxy-Sulfapyridine-O-Glucuronide [periplasm]. 5-Hydroxy-Sulfapyridine-O-Glucuronide diffusion extracellular to periplasm, no gene assigned.
- 5-Hydroxy-Sulfapyridine-O-Glucuronide [periplasm] + H+ [periplasm] → 5-Hydroxy-Sulfapyridine-O-Glucuronide [cytosol] + H+ [cytosol]. Glucuronate transport in via proton symport 5-Hydroxy-Sulfapyridine-O-Glucuronide, periplasmatic, no gene assigned.
- 5-Hydroxy-Sulfapyridine [cytosol] → 5-Hydroxy-Sulfapyridine [periplasm]. beta-glucuronidase reaction product export 5-Hydroxy-Sulfapyridine, periplasmatic, no gene assigned.
- 5-Hydroxy-Sulfapyridine [extracellular space] ⇌ 5-Hydroxy-Sulfapyridine [periplasm]. 5-Hydroxy-Sulfapyridine diffusion extracellular to periplasm, no gene assigned.
- 6-beta-OH-gliclazide-glucuronide [extracellular space] ⇌ 6-beta-OH-gliclazide-glucuronide [periplasm]. 6-beta-OH-gliclazide-glucuronide diffusion extracellular to periplasm, no gene assigned.
- 6-beta-OH-gliclazide-glucuronide [periplasm] + H+ [periplasm] → 6-beta-OH-gliclazide-glucuronide [cytosol] + H+ [cytosol]. Glucuronate transport in via proton symport 6-beta-OH-gliclazide-glucuronide, periplasmatic, no gene assigned.
- 6-beta-OH-gliclazide [cytosol] → 6-beta-OH-gliclazide [periplasm]. beta-glucuronidase reaction product export 6-beta-OH-gliclazide, periplasmatic, no gene assigned.
- 6-beta-OH-gliclazide [extracellular space] ⇌ 6-beta-OH-gliclazide [periplasm]. 6-beta-OH-gliclazide diffusion extracellular to periplasm, no gene assigned.
- 6-hydroxy-fluvastatin-glucuronide [extracellular space] ⇌ 6-hydroxy-fluvastatin-glucuronide [periplasm]. 6-hydroxy-fluvastatin-glucuronide diffusion extracellular to periplasm, no gene assigned.
- 6-hydroxy-fluvastatin-glucuronide [periplasm] + H+ [periplasm] → 6-hydroxy-fluvastatin-glucuronide [cytosol] + H+ [cytosol]. Glucuronate transport in via proton symport 6-hydroxy-fluvastatin-glucuronide, periplasmatic, no gene assigned.
- 6-hydroxy-fluvastatin [cytosol] → 6-hydroxy-fluvastatin [periplasm]. beta-glucuronidase reaction product export 6-hydroxy-fluvastatin, periplasmatic, no gene assigned.
- 6-hydroxy-fluvastatin [extracellular space] ⇌ 6-hydroxy-fluvastatin [periplasm]. 6-hydroxy-fluvastatin diffusion extracellular to periplasm, no gene assigned.
- 7-Aminoclonazepam [extracellular space] ⇌ 7-Aminoclonazepam [periplasm]. 7-Aminoclonazepam diffusion extracellular to periplasm, no gene assigned.
- 7-beta-OH-gliclazide-glucuronide [extracellular space] ⇌ 7-beta-OH-gliclazide-glucuronide [periplasm]. 7-beta-OH-gliclazide-glucuronide diffusion extracellular to periplasm, no gene assigned.
- 7-beta-OH-gliclazide-glucuronide [periplasm] + H+ [periplasm] → 7-beta-OH-gliclazide-glucuronide [cytosol] + H+ [cytosol]. Glucuronate transport in via proton symport (in),7-beta-OH-gliclazide-glucuronide, periplasmatic, no gene assigned.
- 7-beta-OH-gliclazide [cytosol] → 7-beta-OH-gliclazide [periplasm]. beta-glucuronidase reaction product export,7-beta-OH-gliclazide, periplasmatic, no gene assigned.
- 7-beta-OH-gliclazide [extracellular space] ⇌ 7-beta-OH-gliclazide [periplasm]. 7-beta-OH-gliclazide diffusion extracellular to periplasm, no gene assigned.
- 7-Dehydrochenodeoxycholate [extracellular space] ⇌ 7-Dehydrochenodeoxycholate [periplasm]. 7-Dehydrochenodeoxycholate diffusion extracellular to periplasm, no gene assigned.
- 3alpha,12alpha-Dihydroxy-7-oxo-5beta-cholanate [extracellular space] ⇌ 3alpha,12alpha-Dihydroxy-7-oxo-5beta-cholanate [periplasm]. 3alpha,12alpha-Dihydroxy-7-oxo-5beta-cholanate diffusion extracellular to periplasm, no gene assigned.
- 3alpha,12alpha-Dihydroxy-7-oxo-5beta-cholanate [periplasm] + H+ [periplasm] ⇌ 3alpha,12alpha-Dihydroxy-7-oxo-5beta-cholanate [cytosol] + H+ [cytosol]. Bile acid transport, 7-Dehydrocholate, periplasmatic, no gene assigned.
- 7-hydroxy-Efavirenz Glucuronide [extracellular space] ⇌ 7-hydroxy-Efavirenz Glucuronide [periplasm]. 7-hydroxy-Efavirenz Glucuronide diffusion extracellular to periplasm, no gene assigned.
- 7-hydroxy-Efavirenz Glucuronide [periplasm] + H+ [periplasm] → 7-hydroxy-Efavirenz Glucuronide [cytosol] + H+ [cytosol]. Glucuronate transport in via proton symport 7-hydroxy-Efavirenz Glucuronide, periplasmatic, no gene assigned.
- 7-hydroxy-Efavirenz [cytosol] → 7-hydroxy-Efavirenz [periplasm]. beta-glucuronidase reaction product export 7-hydroxy-Efavirenz, periplasmatic, no gene assigned.
- 7-hydroxy-Efavirenz [extracellular space] ⇌ 7-hydroxy-Efavirenz [periplasm]. 7-hydroxy-Efavirenz diffusion extracellular to periplasm, no gene assigned.
- 8,14-Dihydroxyefavirenz Glucuronide [extracellular space] ⇌ 8,14-Dihydroxyefavirenz Glucuronide [periplasm]. 8,14-Dihydroxyefavirenz Glucuronide diffusion extracellular to periplasm, no gene assigned.
- 8,14-Dihydroxyefavirenz Glucuronide [periplasm] + H+ [periplasm] → 8,14-Dihydroxyefavirenz Glucuronide [cytosol] + H+ [cytosol]. Glucuronate transport in via proton symport 8 14-Dihydroxyefavirenz Glucuronide, periplasmatic, no gene assigned.
- 8,14-Dihydroxyefavirenz [cytosol] → 8,14-Dihydroxyefavirenz [periplasm]. beta-glucuronidase reaction product export 8 14-Dihydroxyefavirenz, periplasmatic, no gene assigned.
- 8,14-Dihydroxyefavirenz [extracellular space] ⇌ 8,14-Dihydroxyefavirenz [periplasm]. 8,14-Dihydroxyefavirenz diffusion extracellular to periplasm, no gene assigned.
- 8-hydroxy-Efavirenz Glucuronide [extracellular space] ⇌ 8-hydroxy-Efavirenz Glucuronide [periplasm]. 8-hydroxy-Efavirenz Glucuronide diffusion extracellular to periplasm, no gene assigned.
- 8-hydroxy-Efavirenz Glucuronide [periplasm] + H+ [periplasm] → 8-hydroxy-Efavirenz Glucuronide [cytosol] + H+ [cytosol]. Glucuronate transport in via proton symport 8-hydroxy-Efavirenz Glucuronide, periplasmatic, no gene assigned.
- 8-hydroxy-Efavirenz [cytosol] → 8-hydroxy-Efavirenz [periplasm]. beta-glucuronidase reaction product export 8-hydroxy-Efavirenz, periplasmatic, no gene assigned.
- 8-hydroxy-Efavirenz [extracellular space] ⇌ 8-hydroxy-Efavirenz [periplasm]. 8-hydroxy-Efavirenz diffusion extracellular to periplasm, no gene assigned.
- N-Acetyl-5-Aminosalicylic Acid [cytosol] ⇌ N-Acetyl-5-Aminosalicylic Acid [periplasm]. N-Acetyl-5-Aminosalicylic Acid permease, periplasmatic, no gene assigned.
- N-Acetyl-5-Aminosalicylic Acid [extracellular space] ⇌ N-Acetyl-5-Aminosalicylic Acid [periplasm]. N-Acetyl-5-Aminosalicylic Acid diffusion extracellular to periplasm, no gene assigned.
- Acetaldehyde [extracellular space] ⇌ Acetaldehyde [periplasm]. acetaldehyde diffusion extracellular to periplasm, no gene assigned.
- Acetaldehyde [periplasm] ⇌ Acetaldehyde [cytosol]. Acetaldehyde Reversible Transport, periplasmatic, no gene assigned.
- N-acetyl-D-glucosamine [extracellular space] ⇌ N-acetyl-D-glucosamine [periplasm]. N-acetyl-D-glucosamine diffusion extracellular to periplasm, no gene assigned.
- N-acetyl-D-glucosamine [periplasm] + Phosphoenolpyruvate [cytosol] → N-acetyl-D-glucosamine 6-phosphate(2-) [cytosol] + Pyruvate [cytosol]. N-Acetyl-D-glucosamine transport via PEP:Pyr PTS, periplasmatic, no gene assigned.
- N-Acetylisoniazid [cytosol] ⇌ N-Acetylisoniazid [periplasm]. N-Acetylisoniazid permease, periplasmatic, no gene assigned.
- N-Acetylisoniazid [extracellular space] ⇌ N-Acetylisoniazid [periplasm]. N-Acetylisoniazid diffusion extracellular to periplasm, no gene assigned.
- Acetaminophen glucuronide [extracellular space] ⇌ Acetaminophen glucuronide [periplasm]. Acetaminophen glucuronide diffusion extracellular to periplasm, no gene assigned.
- Acetaminophen glucuronide [periplasm] + H+ [periplasm] → Acetaminophen glucuronide [cytosol] + H+ [cytosol]. Glucuronate transport in via proton symport Acetaminophen glucuronide, periplasmatic, no gene assigned.
- Acetaminophen Glucuronide [extracellular space] ⇌ Acetaminophen Glucuronide [periplasm]. Acetaminophen Glucuronide diffusion extracellular to periplasm, no gene assigned.
- Acetaminophen Glucuronide [periplasm] + H+ [periplasm] → Acetaminophen Glucuronide [cytosol] + H+ [cytosol]. Glucuronate transport in via proton symport Acetaminophen Glucuronide, periplasmatic, no gene assigned.
- acetaminophen/ paracetamol [cytosol] → acetaminophen/ paracetamol [periplasm]. beta-glucuronidase reaction product export Acetaminophen, periplasmatic, no gene assigned.
- acetaminophen/ paracetamol [extracellular space] ⇌ acetaminophen/ paracetamol [periplasm]. acetaminophen/ paracetamol diffusion extracellular to periplasm, no gene assigned.
- Acetyl 4-Aminobenzoylglycine Glucuronide [extracellular space] ⇌ Acetyl 4-Aminobenzoylglycine Glucuronide [periplasm]. Acetyl 4-Aminobenzoylglycine Glucuronide diffusion extracellular to periplasm, no gene assigned.
- Acetyl 4-Aminobenzoylglycine Glucuronide [periplasm] + H+ [periplasm] → Acetyl 4-Aminobenzoylglycine Glucuronide [cytosol] + H+ [cytosol]. Glucuronate transport in via proton symport Acetyl 4-Aminobenzoylglycine Glucuronide, periplasmatic, no gene assigned.
- Acetyl 4-Aminobenzoylglycine [cytosol] → Acetyl 4-Aminobenzoylglycine [periplasm]. beta-glucuronidase reaction product export Acetyl 4-Aminobenzoylglycine, periplasmatic, no gene assigned.
- Acetyl 4-Aminobenzoylglycine [extracellular space] ⇌ Acetyl 4-Aminobenzoylglycine [periplasm]. Acetyl 4-Aminobenzoylglycine diffusion extracellular to periplasm, no gene assigned.
- Acetate [extracellular space] ⇌ Acetate [periplasm]. acetate diffusion extracellular to periplasm, no gene assigned.
- Acetate [periplasm] ⇌ Acetate [cytosol]. acetate transporter, periplasmatic, no gene assigned.
- Adenosine [extracellular space] ⇌ Adenosine [periplasm]. Adenosine diffusion extracellular to periplasm, no gene assigned.
- Adenosine [periplasm] + H+ [periplasm] ⇌ Adenosine [cytosol] + H+ [cytosol]. Adenosine Transport Cnt3, periplasmatic, no gene assigned.
- Adenosylcobalamin [extracellular space] ⇌ Adenosylcobalamin [periplasm]. Adenosylcobalamin diffusion extracellular to periplasm, no gene assigned.